Cardiolipin Biosynthesis CL(a-13:0/i-22:0/i-12:0/18:2(9Z,11Z)) (SMP0048585, PW049492)

Organism: Homo sapiens
Category: Disease

Description
Cardiolipin (CL) is an important component of the inner mitochondrial membrane where it constitutes about 20% of the total lipid composition. It is essential for the optimal function of numerous enzymes that are involved in mitochondrial energy metabolism. (Wikipedia) Cardiolipin biosynthesis occurs mainly in the mitochondria, but there also exists an alternative synthesis route for CDP-diacylglycerol that takes place in the endoplasmic reticulum. This second route may supplement this pathway. All membrane-localized enzymes are coloured dark green in the image. First, dihydroxyacetone phosphate (or glycerone phosphate) from glycolysis is used by the cytosolic enzyme glycerol-3-phosphate dehydrogenase [NAD(+)] to synthesize sn-glycerol 3-phosphate. Second, the mitochondrial outer membrane enzyme glycerol-3-phosphate acyltransferase esterifies an acyl-group to the sn-1 position of sn-glycerol 3-phosphate to form 1-acyl-sn-glycerol 3-phosphate (lysophosphatidic acid or LPA). Third, the enzyme 1-acyl-sn-glycerol-3-phosphate acyltransferase converts LPA into phosphatidic acid (PA or 1,2-diacyl-sn-glycerol 3-phosphate) by esterifying an acyl-group to the sn-2 position of the glycerol backbone. PA is then transferred to the inner mitochondrial membrane to continue cardiolipin synthesis. Fourth, magnesium-dependent phosphatidate cytidylyltransferase catalyzes the conversion of PA into CDP-diacylglycerol. Fifth, CDP-diacylglycerol--glycerol-3-phosphate 3-phosphatidyltransferase synthesizes phosphatidylglycerophosphate (PGP). Sixth, phosphatidylglycerophosphatase and protein-tyrosine phosphatase dephosphorylates PGP to form phosphatidylglycerol (PG). Last, cardiolipin synthase catalyzes the synthesis of cardiolipin by transferring a phosphatidyl group from a second CDP-diacylglycerol to PG. It requires a divalent metal cation cofactor. Newly synthesized cardiolipins undergo remodeling, a process carried out by the enzyme tafazzin. A mutated tafazzin gene disrupts this post-synthetic remodeling and causes Barth syndrome (BTHS), an X-linked human disease (PMID: 16973164). BTHS patients seem to lack acyl specificity and consequently, many potential cardiolipin species can exist (PMID: 16226238).

Reactions and transport
1. NADH + Dihydroxyacetone phosphate + Hydrogen Ion => NAD + Glycerol 3-phosphate; catalysed by Glycerol-3-phosphate dehydrogenase [NAD(+)], cytoplasmic (GPD1)
2. Anteisotridecanoyl-CoA + Glycerol 3-phosphate => Coenzyme A + LPA(a-13:0/0:0); catalysed by Glycerol-3-phosphate acyltransferase 1, mitochondrial (GPAM)
3. LPA(a-13:0/0:0) + Isodocosanoyl-CoA => Coenzyme A + PA(a-13:0/i-22:0); catalysed by 1-acyl-sn-glycerol-3-phosphate acyltransferase epsilon (AGPAT5)
4. Cytidine triphosphate + PA(a-13:0/i-22:0) => CDP-DG(a-13:0/i-22:0) + Pyrophosphate; catalysed by Phosphatidate cytidylyltransferase 2 (CDS2); EC 2.7.7.41
5. CDP-DG(a-13:0/i-22:0) + Glycerol 3-phosphate => PGP(a-13:0/i-22:0) + Cytidine monophosphate; catalysed by CDP-diacylglycerol--glycerol-3-phosphate 3-phosphatidyltransferase, mitochondrial (PGS1); EC 2.7.8.5
6. PGP(a-13:0/i-22:0) + Water => PG(a-13:0/i-22:0) + Phosphate; catalysed by Phosphatidylglycerophosphatase and protein-tyrosine phosphatase 1 (PTPMT1)
7. CDP-DG(i-12:0/18:2(9Z,11Z)) + PG(a-13:0/i-22:0) => Cytidine monophosphate + CL(a-13:0/i-22:0/i-12:0/18:2(9Z,11Z)); catalysed by Cardiolipin synthase (CRLS1)

Linked pathways
Glycolysis via Dihydroxyacetone phosphate

Proteins
Phosphatidate cytidylyltransferase 2 (CDS2, O95674); Cardiolipin synthase (CRLS1, Q9UJA2); CDP-diacylglycerol--glycerol-3-phosphate 3-phosphatidyltransferase, mitochondrial (PGS1, Q32NB8); Glycerol-3-phosphate acyltransferase 1, mitochondrial (GPAM, Q9HCL2); Glycerol-3-phosphate dehydrogenase [NAD(+)], cytoplasmic (GPD1, P21695); Phosphatidylglycerophosphatase and protein-tyrosine phosphatase 1 (PTPMT1, Q8WUK0); 1-acyl-sn-glycerol-3-phosphate acyltransferase epsilon (AGPAT5, Q9NUQ2)

Metabolites
Anteisotridecanoyl-CoA; CDP-DG(a-13:0/i-22:0); CDP-DG(i-12:0/18:2(9Z,11Z)); CL(a-13:0/i-22:0/i-12:0/18:2(9Z,11Z)); Coenzyme A; Cytidine monophosphate; Cytidine triphosphate; Dihydroxyacetone phosphate; Glycerol 3-phosphate; Hydrogen Ion; Isodocosanoyl-CoA; LPA(a-13:0/0:0); NAD; NADH; PA(a-13:0/i-22:0); PG(a-13:0/i-22:0); PGP(a-13:0/i-22:0); Phosphate; Pyrophosphate; Water

References
PMID 16678169, PMID 21173190, PMID 22409430, PMID 18238778, PMID 16460752, PMID 24549054, PMID 7772607, PMID 14702039, PMID 17974005